One subsystem of 2702.434 (emmamglass/bacterialvaginosis_interactions), a genome-scale metabolic model of Gardnerella vaginalis: 5 reactions and 6 genes.
The model file names no subsystems; reactions are grouped by the subsystem or pathway that their identifiers have in BiGG, VMH, KEGG or MetaCyc, so a group may be only a fragment of its pathway.
Gene identifiers with a prefix, such as gvg:HMPREF0421_20527, appear to be sequence matches in KEGG and can belong to other species.

- 2-Hydroxybutyrate + NAD <=> NADH + H+ + 2-Oxobutyrate in the cytosol. 2-Hydroxybutyrate:NAD+ oxidoreductase (EC 1.1.1.27), encoded by gvg:HMPREF0421_20527 or gvh:HMPREF9231_0845.
- 2-Oxobutyrate + CoA <=> Formate + Propionyl-CoA in the cytosol. 2-Oxobutanoate formate lyase (EC 2.3.1.-, 2.3.1.54), encoded by gvg:HMPREF0421_20633.
- Propionyl-CoA + Phosphate <=> CoA + Propionyl phosphate in the cytosol. PTAALT-RXN (EC 2.3.1.-, 2.3.1.222, 2.3.1.8), encoded by gvg:HMPREF0421_20575.
- Propionate + ATP <=> ADP + Propionyl phosphate in the cytosol. ATP:propanoate phosphotransferase (EC 2.7.2.1, 2.7.2.15), encoded by gvh:HMPREF9231_0976.
- 1,2-Propanediol + NAD <=> NADH + H+ + L-Lactaldehyde in the cytosol. Propane-1,2-diol:NAD+ oxidoreductase (EC 1.1.1.77), encoded by gvh:HMPREF9231_0868.

Genes: gvg:HMPREF0421_20575, gvg:HMPREF0421_20633, gvg:HMPREF0421_20527, gvh:HMPREF9231_0845, gvh:HMPREF9231_0976, gvh:HMPREF9231_0868

Subsystem: Propanoate metabolism